Tyrosine, Tryptophan, and Phenylalanine Metabolism in an organism or community that the file does not name
Subsystem of lane122s000605_bin.2.o (franciscozorrilla/soil_auxo), a genome-scale metabolic model of an organism or community that the file does not name. It holds 20 reactions and 19 genes.
The model file names no subsystems; reactions are grouped by the subsystem or pathway that their identifiers have in BiGG, VMH, KEGG or MetaCyc, so a group may be only a fragment of its pathway.

1. 3-deoxy-D-arabino-heptulosonate 7-phosphate synthetase, EC 2.5.1.54
   D-Erythrose 4-phosphate + H2O + Phosphoenolpyruvate -> 2-Dehydro-3-deoxy-D-arabino-heptonate 7-phosphate + Phosphate  (cytosol)
   Genes: k141_306324_flag_1_multi_5_0000_len_16995_12 or k141_485649_flag_1_multi_6_0000_len_12371_10

2. 3-dehydroquinate synthase, EC 4.2.3.4
   2-Dehydro-3-deoxy-D-arabino-heptonate 7-phosphate -> 3-Dehydroquinate + Phosphate  (cytosol)
   Genes: k141_257417_flag_1_multi_6_5121_len_14720_1

3. 3-dehydroquinate dehydratase, irreversible, EC 4.2.1.10
   3-Dehydroquinate -> 3-Dehydroshikimate + H2O  (cytosol)

4. Shikimate dehydrogenase, EC 1.1.1.25, 1.1.1.282
   3-Dehydroshikimate + H+ + NADPH <-> NADP+ + Shikimate  (cytosol)

5. Shikimate kinase, EC 2.7.1.71
   ATP + Shikimate -> ADP + H+ + Shikimate 5-phosphate  (cytosol)

6. 3-phosphoshikimate 1-carboxyvinyltransferase, EC 2.5.1.19
   Phosphoenolpyruvate + Shikimate 5-phosphate <-> 5-O-(1-Carboxyvinyl)-3-phosphoshikimate + Phosphate  (cytosol)
   Genes: k141_128581_flag_1_multi_6_0000_len_5376_1

7. Chorismate synthase, EC 4.2.3.5
   5-O-(1-Carboxyvinyl)-3-phosphoshikimate -> Chorismate + Phosphate  (cytosol)
   Genes: k141_43857_flag_1_multi_5_0000_len_2908_3

8. Anthranilate synthase, EC 4.1.3.27
   Chorismate + L-Glutamine -> Anthranilate + L-Glutamate + H+ + Pyruvate  (cytosol)
   Genes: k141_281240_flag_1_multi_4_0000_len_3179_2 or (k141_281240_flag_1_multi_4_0000_len_3179_2 and k141_453773_flag_1_multi_6_0000_len_3657_4)

9. Anthranilate phosphoribosyltransferase, EC 2.4.2.18
   Anthranilate + 5-Phospho-alpha-D-ribose 1-diphosphate -> Diphosphate + N-(5-Phospho-D-ribosyl)anthranilate  (cytosol)
   Genes: k141_200278_flag_1_multi_5_0000_len_24451_6

10. Phosphoribosylanthranilate isomerase (irreversible), EC 5.3.1.24
   N-(5-Phospho-D-ribosyl)anthranilate -> 1-(2-Carboxyphenylamino)-1-deoxy-D-ribulose 5-phosphate  (cytosol)
   Genes: k141_297203_flag_1_multi_7_0000_len_10389_7

11. Indole-3-glycerol-phosphate synthase, EC 4.1.1.48
   1-(2-Carboxyphenylamino)-1-deoxy-D-ribulose 5-phosphate + H+ -> C'-(3-Indolyl)-glycerol 3-phosphate + CO2 + H2O  (cytosol)
   Genes: k141_129815_flag_1_multi_3_0000_len_1896_1

12. Tryptophan synthase (indoleglycerol phosphate), EC 4.2.1.20
   C'-(3-Indolyl)-glycerol 3-phosphate + L-Serine -> Glyceraldehyde 3-phosphate + H2O + L-Tryptophan  (cytosol)
   Genes: k141_362803_flag_1_multi_5_5158_len_7184_1 or k141_408588_flag_1_multi_4_0000_len_4522_4 or (k141_362803_flag_1_multi_5_5158_len_7184_1 and k141_362803_flag_1_multi_5_5158_len_7184_2)

13. Tryptophan synthase (indoleglycerol phosphate), EC 4.1.2.8, 4.2.1.20
   C'-(3-Indolyl)-glycerol 3-phosphate -> Glyceraldehyde 3-phosphate + Indole  (cytosol)
   Genes: k141_362803_flag_1_multi_5_5158_len_7184_2

14. Tryptophan synthase (indole), EC 4.2.1.122, 4.2.1.20
   Indole + L-Serine -> H2O + L-Tryptophan  (cytosol)
   Genes: k141_362803_flag_1_multi_5_5158_len_7184_1

15. Phenylalanine transaminase, EC 2.6.1.1, 2.6.1.5, 2.6.1.57, 2.6.1.9
   2-Oxoglutarate + L-Phenylalanine <-> L-Glutamate + Phenylpyruvate  (cytosol)
   Genes: k141_197782_flag_1_multi_5_0000_len_8654_6 or k141_392404_flag_1_multi_8_0000_len_14194_6 or k141_499673_flag_1_multi_6_8435_len_8249_2 or k141_541444_flag_1_multi_7_0000_len_11063_3

16. Tyrosine transaminase, EC 2.6.1.1, 2.6.1.5, 2.6.1.57, 2.6.1.9
   2-Oxoglutarate + L-Tyrosine <-> 3-(4-Hydroxyphenyl)pyruvate + L-Glutamate  (cytosol)
   Genes: k141_197782_flag_1_multi_5_0000_len_8654_6 or k141_392404_flag_1_multi_8_0000_len_14194_6 or k141_499673_flag_1_multi_6_8435_len_8249_2 or k141_541444_flag_1_multi_7_0000_len_11063_3

17. Tyrosine transaminase  irreversible, EC 2.6.1.1, 2.6.1.5, 2.6.1.57, 2.6.1.9
   3-(4-Hydroxyphenyl)pyruvate + L-Glutamate -> 2-Oxoglutarate + L-Tyrosine  (cytosol)
   Genes: k141_499673_flag_1_multi_6_8435_len_8249_2

18. Chorismate mutase, EC 5.4.99.5
   Chorismate -> Prephenate  (cytosol)
   Genes: k141_541621_flag_1_multi_6_0000_len_8003_4

19. Prephenate dehydrogenase, EC 1.3.1.12
   NAD+ + Prephenate -> 3-(4-Hydroxyphenyl)pyruvate + CO2 + NADH  (cytosol)
   Genes: k141_16791_flag_1_multi_6_0000_len_11343_7

20. Prephenate dehydratase, EC 4.2.1.51, 4.2.1.91
   H+ + Prephenate -> CO2 + H2O + Phenylpyruvate  (cytosol)
   Genes: k141_541621_flag_1_multi_6_0000_len_8003_4